One subsystem of AGORA2 Anaerococcus lactolyticus S7 1 13, a genome-scale metabolic model of Anaerococcus lactolyticus S7 1 13, version 2.01: 6 reactions and 1 gene.

1. acetyl-CoA C-acyltransferase (butanoyl-CoA) (r), EC 2.3.1.16
   Acetyl-CoA + Butanoyl-CoA ⇌ 3-Oxohexanoyl-CoA + Coenzyme A  (cytosol)
   Genes: HMPREF1630_RS09090 or HMPREF1630_RS09090

2. acetyl-CoA C-acyltransferase (hexanoyl-CoA) (r), EC 2.3.1.16
   Acetyl-CoA + Hexanoyl-CoA (n-C6:0CoA) ⇌ 3-Oxooctanoyl-CoA + Coenzyme A  (cytosol)
   Genes: HMPREF1630_RS09090

3. acetyl-CoA C-acyltransferase (octanoyl-CoA) (r), EC 2.3.1.16
   Acetyl-CoA + Octanoyl-CoA (n-C8:0CoA) ⇌ 3-Oxodecanoyl-CoA + Coenzyme A  (cytosol)
   Genes: HMPREF1630_RS09090

4. acetyl-CoA C-acyltransferase (decanoyl-CoA) (r), EC 2.3.1.16
   Acetyl-CoA + Decanoyl-CoA (n-C10:0CoA) ⇌ 3-Oxododecanoyl-CoA + Coenzyme A  (cytosol)
   Genes: HMPREF1630_RS09090

5. acetyl-CoA C-acyltransferase (dodecanoyl-CoA) (r), EC 2.3.1.16
   Acetyl-CoA + Dodecanoyl-CoA (n-C12:0CoA) ⇌ 3-Oxotetradecanoyl-CoA + Coenzyme A  (cytosol)
   Genes: HMPREF1630_RS09090

6. acetyl-CoA C-acyltransferase (tetradecanoyl-CoA) (r), EC 2.3.1.16
   Acetyl-CoA + Tetradecanoyl-CoA (n-C14:0CoA) ⇌ 3-oxopalmitoyl-CoA(4-) + Coenzyme A  (cytosol)
   Genes: HMPREF1630_RS09090

Subsystem: Fatty acid oxidation